Cardiolipin Biosynthesis CL(14:0/16:1(9Z)/16:0/22:5(7Z,10Z,13Z,16Z,19Z)) (SMP0274531)

Organism: Mus musculus
Category: Metabolite Pathway / Metabolic

Summary:
Cardiolipin (CL) is an important component of the inner mitochondrial membrane where it constitutes about 20% of the total lipid composition. It is essential for the optimal function of numerous enzymes that are involved in mitochondrial energy metabolism (Wikipedia). Cardiolipin biosynthesis occurs mainly in the mitochondria, but there also exists an alternative synthesis route for CDP-diacylglycerol that takes place in the endoplasmic reticulum. This second route may supplement this pathway. All membrane-localized enzymes are coloured dark green in the image. First, dihydroxyacetone phosphate (or glycerone phosphate) from glycolysis is used by the cytosolic enzyme glycerol-3-phosphate dehydrogenase [NAD(+)] to synthesize sn-glycerol 3-phosphate. Second, the mitochondrial outer membrane enzyme glycerol-3-phosphate acyltransferase esterifies an acyl-group to the sn-1 position of sn-glycerol 3-phosphate to form 1-acyl-sn-glycerol 3-phosphate (lysophosphatidic acid or LPA). Third, the enzyme 1-acyl-sn-glycerol-3-phosphate acyltransferase converts LPA into phosphatidic acid (PA or 1,2-diacyl-sn-glycerol 3-phosphate) by esterifying an acyl-group to the sn-2 position of the glycerol backbone. PA is then transferred to the inner mitochondrial membrane to continue cardiolipin synthesis. Fourth, magnesium-dependent phosphatidate cytidylyltransferase catalyzes the conversion of PA into CDP-diacylglycerol. Fifth, CDP-diacylglycerol--glycerol-3-phosphate 3-phosphatidyltransferase synthesizes phosphatidylglycerophosphate (PGP). Sixth, phosphatidylglycerophosphatase and protein-tyrosine phosphatase dephosphorylates PGP to form phosphatidylglycerol (PG). Last, cardiolipin synthase catalyzes the synthesis of cardiolipin by transferring a phosphatidyl group from a second CDP-diacylglycerol to PG. It requires a divalent metal cation cofactor.

References:
PMID 3027100, PMID 3755721, PMID 3015943, PMID 1721057, PMID 16682971, PMID 16141072